Leukotriene metabolism in Homo sapiens (part 4 of 5)
Subsystem of ecModel (SysBioChalmers/EnzymeConstrained_humanModels), a genome-scale metabolic model of Homo sapiens. It holds 930 reactions and 113 genes.

578. (No2) (HMR_1091No2)
   0.00038389 prot_Q7L5N7 [extracellular] + pmet_HMR_1091 [nucleus] → acetyl-CoA [nucleus] + leukotriene E4 [nucleus]
   Genes: LPCAT2

579. (No3) (HMR_1091No3)
   9.4162e-06 prot_Q8WUY8 [extracellular] + pmet_HMR_1091 [nucleus] → acetyl-CoA [nucleus] + leukotriene E4 [nucleus]
   Genes: NAT14

580. (No4) (HMR_1091No4)
   4.2735e-08 prot_Q9Y371 [extracellular] + pmet_HMR_1091 [nucleus] → acetyl-CoA [nucleus] + leukotriene E4 [nucleus]
   Genes: SH3GLB1

581. (No5) (HMR_1091No5)
   9.4162e-06 prot_Q9ULC8 [extracellular] + pmet_HMR_1091 [nucleus] → acetyl-CoA [nucleus] + leukotriene E4 [nucleus]
   Genes: ZDHHC8

582. (No6) (HMR_1091No6)
   9.2593e-05 prot_P41227 [extracellular] + pmet_HMR_1091 [nucleus] → acetyl-CoA [nucleus] + leukotriene E4 [nucleus]
   Genes: NAA10

583. (No7) (HMR_1091No7)
   9.4162e-06 prot_Q9H237 [extracellular] + pmet_HMR_1091 [nucleus] → acetyl-CoA [nucleus] + leukotriene E4 [nucleus]
   Genes: PORCN

584. (No8) (HMR_1091No8)
   9.4162e-06 prot_Q8NCC3 [extracellular] + pmet_HMR_1091 [nucleus] → acetyl-CoA [nucleus] + leukotriene E4 [nucleus]
   Genes: PLA2G15

585. (No9) (HMR_1091No9)
   9.4162e-06 prot_Q9UIJ5 [extracellular] + pmet_HMR_1091 [nucleus] → acetyl-CoA [nucleus] + leukotriene E4 [nucleus]
   Genes: ZDHHC2

586. (No10) (HMR_1091No10)
   9.4162e-06 prot_O15498 [extracellular] + pmet_HMR_1091 [nucleus] → acetyl-CoA [nucleus] + leukotriene E4 [nucleus]
   Genes: YKT6

587. (No11) (HMR_1091No11)
   9.4162e-06 prot_Q9BTE0 [extracellular] + pmet_HMR_1091 [nucleus] → acetyl-CoA [nucleus] + leukotriene E4 [nucleus]
   Genes: NAT9

588. (No12) (HMR_1091No12)
   9.4162e-06 prot_Q86UY6 [extracellular] + pmet_HMR_1091 [nucleus] → acetyl-CoA [nucleus] + leukotriene E4 [nucleus]
   Genes: NAA40

589. (No13) (HMR_1091No13)
   0.00038389 prot_Q6P1A2 [extracellular] + pmet_HMR_1091 [nucleus] → acetyl-CoA [nucleus] + leukotriene E4 [nucleus]
   Genes: LPCAT3

590. (No14) (HMR_1091No14)
   0.0015432 prot_Q9GZZ1 [extracellular] + pmet_HMR_1091 [nucleus] → acetyl-CoA [nucleus] + leukotriene E4 [nucleus]
   Genes: NAA50

591. (No15) (HMR_1091No15)
   6.4901e-05 prot_Q9H7X0 [extracellular] + pmet_HMR_1091 [nucleus] → acetyl-CoA [nucleus] + leukotriene E4 [nucleus]
   Genes: NAA60

592. (No16) (HMR_1091No16)
   9.4162e-06 prot_Q92604 [extracellular] + pmet_HMR_1091 [nucleus] → acetyl-CoA [nucleus] + leukotriene E4 [nucleus]
   Genes: LPGAT1

593. (No17) (HMR_1091No17)
   9.4162e-06 prot_Q96N66 [extracellular] + pmet_HMR_1091 [nucleus] → acetyl-CoA [nucleus] + leukotriene E4 [nucleus]
   Genes: MBOAT7

594. (No18) (HMR_1091No18)
   9.4162e-06 prot_Q9NWW9 [extracellular] + pmet_HMR_1091 [nucleus] → acetyl-CoA [nucleus] + leukotriene E4 [nucleus]
   Genes: PLAAT2

595. (No19) (HMR_1091No19)
   9.4162e-06 prot_Q9H0A0 [extracellular] + pmet_HMR_1091 [nucleus] → acetyl-CoA [nucleus] + leukotriene E4 [nucleus]
   Genes: NAT10

596. (No20) (HMR_1091No20)
   9.4162e-06 prot_Q9NPG8 [extracellular] + pmet_HMR_1091 [nucleus] → acetyl-CoA [nucleus] + leukotriene E4 [nucleus]
   Genes: ZDHHC4

597. (No21) (HMR_1091No21)
   9.4162e-06 prot_Q5FWF5 [extracellular] + pmet_HMR_1091 [nucleus] → acetyl-CoA [nucleus] + leukotriene E4 [nucleus]
   Genes: ESCO1

598. (No22) (HMR_1091No22)
   9.4162e-06 prot_Q9Y234 [extracellular] + pmet_HMR_1091 [nucleus] → acetyl-CoA [nucleus] + leukotriene E4 [nucleus]
   Genes: LIPT1

599. (No23) (HMR_1091No23)
   0.00038389 prot_Q8NF37 [extracellular] + pmet_HMR_1091 [nucleus] → acetyl-CoA [nucleus] + leukotriene E4 [nucleus]
   Genes: LPCAT1

600. (No24) (HMR_1091No24)
   9.4162e-06 prot_Q9NXF8 [extracellular] + pmet_HMR_1091 [nucleus] → acetyl-CoA [nucleus] + leukotriene E4 [nucleus]
   Genes: ZDHHC7

601. (No25) (HMR_1091No25)
   9.4162e-06 prot_Q9C0B5 [extracellular] + pmet_HMR_1091 [nucleus] → acetyl-CoA [nucleus] + leukotriene E4 [nucleus]
   Genes: ZDHHC5

602. (No26) (HMR_1091No26)
   9.4162e-06 prot_Q96GR4 [extracellular] + pmet_HMR_1091 [nucleus] → acetyl-CoA [nucleus] + leukotriene E4 [nucleus]
   Genes: ZDHHC12

603. (No27) (HMR_1091No27)
   9.4162e-06 prot_Q9NYG2 [extracellular] + pmet_HMR_1091 [nucleus] → acetyl-CoA [nucleus] + leukotriene E4 [nucleus]
   Genes: ZDHHC3

604. (No28) (HMR_1091No28)
   9.4162e-06 prot_Q969W1 [extracellular] + pmet_HMR_1091 [nucleus] → acetyl-CoA [nucleus] + leukotriene E4 [nucleus]
   Genes: ZDHHC16

605. (No29) (HMR_1091No29)
   9.4162e-06 prot_Q56NI9 [extracellular] + pmet_HMR_1091 [nucleus] → acetyl-CoA [nucleus] + leukotriene E4 [nucleus]
   Genes: ESCO2

606. (No30) (HMR_1091No30)
   9.4162e-06 prot_Q6ZNC8 [extracellular] + pmet_HMR_1091 [nucleus] → acetyl-CoA [nucleus] + leukotriene E4 [nucleus]
   Genes: MBOAT1

607. (No31) (HMR_1091No31)
   9.4162e-06 prot_Q6UWP7 [extracellular] + pmet_HMR_1091 [nucleus] → acetyl-CoA [nucleus] + leukotriene E4 [nucleus]
   Genes: LCLAT1

608. (No32) (HMR_1091No32)
   0.0015432 prot_P61599 [extracellular] + pmet_HMR_1091 [nucleus] → acetyl-CoA [nucleus] + leukotriene E4 [nucleus]
   Genes: NAA20

609. (No33) (HMR_1091No33)
   9.4162e-06 prot_Q6UX98 [extracellular] + pmet_HMR_1091 [nucleus] → acetyl-CoA [nucleus] + leukotriene E4 [nucleus]
   Genes: ZDHHC24

610. (No34) (HMR_1091No34)
   9.4162e-06 prot_Q8IZN3 [extracellular] + pmet_HMR_1091 [nucleus] → acetyl-CoA [nucleus] + leukotriene E4 [nucleus]
   Genes: ZDHHC14

611. (No35) (HMR_1091No35)
   9.4162e-06 prot_Q8IVQ6 [extracellular] + pmet_HMR_1091 [nucleus] → acetyl-CoA [nucleus] + leukotriene E4 [nucleus]
   Genes: ZDHHC21

612. (No36) (HMR_1091No36)
   0.00038389 prot_Q643R3 [extracellular] + pmet_HMR_1091 [nucleus] → acetyl-CoA [nucleus] + leukotriene E4 [nucleus]
   Genes: LPCAT4

613. (No37) (HMR_1091No37)
   9.4162e-06 prot_Q8IUH4 [extracellular] + pmet_HMR_1091 [nucleus] → acetyl-CoA [nucleus] + leukotriene E4 [nucleus]
   Genes: ZDHHC13

614. (No38) (HMR_1091No38)
   9.4162e-06 prot_Q5W0Z9 [extracellular] + pmet_HMR_1091 [nucleus] → acetyl-CoA [nucleus] + leukotriene E4 [nucleus]
   Genes: ZDHHC20

615. (No39) (HMR_1091No39)
   9.4162e-06 prot_Q8IYP9 [extracellular] + pmet_HMR_1091 [nucleus] → acetyl-CoA [nucleus] + leukotriene E4 [nucleus]
   Genes: ZDHHC23

616. (No40) (HMR_1091No40)
   9.4162e-06 prot_Q8IUH5 [extracellular] + pmet_HMR_1091 [nucleus] → acetyl-CoA [nucleus] + leukotriene E4 [nucleus]
   Genes: ZDHHC17

617. (No41) (HMR_1091No41)
   9.4162e-06 prot_Q9Y397 [extracellular] + pmet_HMR_1091 [nucleus] → acetyl-CoA [nucleus] + leukotriene E4 [nucleus]
   Genes: ZDHHC9

618. (No42) (HMR_1091No42)
   9.4162e-06 prot_Q9H8X9 [extracellular] + pmet_HMR_1091 [nucleus] → acetyl-CoA [nucleus] + leukotriene E4 [nucleus]
   Genes: ZDHHC11

619. (No43) (HMR_1091No43)
   9.4162e-06 prot_Q9NUE0 [extracellular] + pmet_HMR_1091 [nucleus] → acetyl-CoA [nucleus] + leukotriene E4 [nucleus]
   Genes: ZDHHC18

620. (No44) (HMR_1091No44)
   9.4162e-06 prot_P0C7U3 [extracellular] + pmet_HMR_1091 [nucleus] → acetyl-CoA [nucleus] + leukotriene E4 [nucleus]
   Genes: ZDHHC11B

621. (No45) (HMR_1091No45)
   9.4162e-06 prot_Q93015 [extracellular] + pmet_HMR_1091 [nucleus] → acetyl-CoA [nucleus] + leukotriene E4 [nucleus]
   Genes: NAA80

622. (No1) (HMR_1093No1)
   5,6-epoxytetraene [cytosol] + H2O [cytosol] + NADP+ [cytosol] + 0.034722 prot_P09917 [extracellular] → H+ [cytosol] + leukotriene A4 [cytosol] + NADPH [cytosol] + O2 [cytosol]
   Genes: ALOX5

623. (reversible) (No1) (HMR_1093_REVNo1)
   H+ [cytosol] + leukotriene A4 [cytosol] + NADPH [cytosol] + O2 [cytosol] + 0.034722 prot_P09917 [extracellular] → 5,6-epoxytetraene [cytosol] + H2O [cytosol] + NADP+ [cytosol]
   Genes: ALOX5

624. (arm) (arm_HMR_1098)
   13,14-dihydro-15-oxo-lipoxin A4 + NADP+ → pmet_HMR_1098  (cytosol)
   Genes: HSD3B7 or DHRS2 or HTATIP2 or RDH10 or CBR4 or CTBP1 or RDH13 or BDH2 or HSD11B1L or HSD11B2 or SDR42E1 or WWOX or AKR1C1 or ADH5 or HSD17B11 or HSD17B8 or RDH14

625. (No1) (HMR_1098No1)
   0.0015753 prot_Q9H2F3 [extracellular] + pmet_HMR_1098 [cytosol] → 15-oxo-lipoxin A4 [cytosol] + H+ [cytosol] + NADPH [cytosol]
   Genes: HSD3B7

626. (reversible) (arm) (arm_HMR_1098_REV)
   15-oxo-lipoxin A4 + H+ + NADPH → pmet_HMR_1098_REV  (cytosol)
   Genes: HSD3B7 or DHRS2 or HTATIP2 or RDH10 or CBR4 or CTBP1 or RDH13 or BDH2 or HSD11B1L or HSD11B2 or SDR42E1 or WWOX or AKR1C1 or ADH5 or HSD17B11 or HSD17B8 or RDH14

627. (reversible) (No1) (HMR_1098_REVNo1)
   0.0015753 prot_Q9H2F3 [extracellular] + pmet_HMR_1098_REV [cytosol] → 13,14-dihydro-15-oxo-lipoxin A4 [cytosol] + NADP+ [cytosol]
   Genes: HSD3B7

628. (reversible) (No2) (HMR_1098_REVNo2)
   1.5518e-06 prot_Q13268 [extracellular] + pmet_HMR_1098_REV [cytosol] → 13,14-dihydro-15-oxo-lipoxin A4 [cytosol] + NADP+ [cytosol]
   Genes: DHRS2

629. (reversible) (No3) (HMR_1098_REVNo3)
   1.5518e-06 prot_Q9BUP3 [extracellular] + pmet_HMR_1098_REV [cytosol] → 13,14-dihydro-15-oxo-lipoxin A4 [cytosol] + NADP+ [cytosol]
   Genes: HTATIP2

630. (reversible) (No4) (HMR_1098_REVNo4)
   0.50505 prot_Q8IZV5 [extracellular] + pmet_HMR_1098_REV [cytosol] → 13,14-dihydro-15-oxo-lipoxin A4 [cytosol] + NADP+ [cytosol]
   Genes: RDH10

631. (reversible) (No5) (HMR_1098_REVNo5)
   1.5518e-06 prot_Q8N4T8 [extracellular] + pmet_HMR_1098_REV [cytosol] → 13,14-dihydro-15-oxo-lipoxin A4 [cytosol] + NADP+ [cytosol]
   Genes: CBR4

632. (reversible) (No6) (HMR_1098_REVNo6)
   1.5518e-06 prot_Q13363 [extracellular] + pmet_HMR_1098_REV [cytosol] → 13,14-dihydro-15-oxo-lipoxin A4 [cytosol] + NADP+ [cytosol]
   Genes: CTBP1

633. (reversible) (No7) (HMR_1098_REVNo7)
   1.5518e-06 prot_Q8NBN7 [extracellular] + pmet_HMR_1098_REV [cytosol] → 13,14-dihydro-15-oxo-lipoxin A4 [cytosol] + NADP+ [cytosol]
   Genes: RDH13

634. (reversible) (No8) (HMR_1098_REVNo8)
   0.00054825 prot_Q9BUT1 [extracellular] + pmet_HMR_1098_REV [cytosol] → 13,14-dihydro-15-oxo-lipoxin A4 [cytosol] + NADP+ [cytosol]
   Genes: BDH2

635. (reversible) (No9) (HMR_1098_REVNo9)
   1.5518e-06 prot_Q7Z5J1 [extracellular] + pmet_HMR_1098_REV [cytosol] → 13,14-dihydro-15-oxo-lipoxin A4 [cytosol] + NADP+ [cytosol]
   Genes: HSD11B1L

636. (reversible) (No10) (HMR_1098_REVNo10)
   1.5518e-06 prot_P80365 [extracellular] + pmet_HMR_1098_REV [cytosol] → 13,14-dihydro-15-oxo-lipoxin A4 [cytosol] + NADP+ [cytosol]
   Genes: HSD11B2

637. (reversible) (No11) (HMR_1098_REVNo11)
   1.5518e-06 prot_Q8WUS8 [extracellular] + pmet_HMR_1098_REV [cytosol] → 13,14-dihydro-15-oxo-lipoxin A4 [cytosol] + NADP+ [cytosol]
   Genes: SDR42E1

638. (reversible) (No12) (HMR_1098_REVNo12)
   1.5518e-06 prot_Q9NZC7 [extracellular] + pmet_HMR_1098_REV [cytosol] → 13,14-dihydro-15-oxo-lipoxin A4 [cytosol] + NADP+ [cytosol]
   Genes: WWOX

639. (reversible) (No13) (HMR_1098_REVNo13)
   0.00019425 prot_Q04828 [extracellular] + pmet_HMR_1098_REV [cytosol] → 13,14-dihydro-15-oxo-lipoxin A4 [cytosol] + NADP+ [cytosol]
   Genes: AKR1C1

640. (reversible) (No14) (HMR_1098_REVNo14)
   5.7774e-08 prot_P11766 [extracellular] + pmet_HMR_1098_REV [cytosol] → 13,14-dihydro-15-oxo-lipoxin A4 [cytosol] + NADP+ [cytosol]
   Genes: ADH5

641. (reversible) (No15) (HMR_1098_REVNo15)
   4.7893e-05 prot_Q8NBQ5 [extracellular] + pmet_HMR_1098_REV [cytosol] → 13,14-dihydro-15-oxo-lipoxin A4 [cytosol] + NADP+ [cytosol]
   Genes: HSD17B11

642. (reversible) (No16) (HMR_1098_REVNo16)
   4.7893e-05 prot_Q92506 [extracellular] + pmet_HMR_1098_REV [cytosol] → 13,14-dihydro-15-oxo-lipoxin A4 [cytosol] + NADP+ [cytosol]
   Genes: HSD17B8

643. (reversible) (No17) (HMR_1098_REVNo17)
   1.5518e-06 prot_Q9HBH5 [extracellular] + pmet_HMR_1098_REV [cytosol] → 13,14-dihydro-15-oxo-lipoxin A4 [cytosol] + NADP+ [cytosol]
   Genes: RDH14

644. (No2) (HMR_1098No2)
   1.1067e-06 prot_Q13268 [extracellular] + pmet_HMR_1098 [cytosol] → 15-oxo-lipoxin A4 [cytosol] + H+ [cytosol] + NADPH [cytosol]
   Genes: DHRS2

645. (No3) (HMR_1098No3)
   1.1067e-06 prot_Q9BUP3 [extracellular] + pmet_HMR_1098 [cytosol] → 15-oxo-lipoxin A4 [cytosol] + H+ [cytosol] + NADPH [cytosol]
   Genes: HTATIP2

646. (No4) (HMR_1098No4)
   0.15432 prot_Q8IZV5 [extracellular] + pmet_HMR_1098 [cytosol] → 15-oxo-lipoxin A4 [cytosol] + H+ [cytosol] + NADPH [cytosol]
   Genes: RDH10

647. (No5) (HMR_1098No5)
   1.1067e-06 prot_Q8N4T8 [extracellular] + pmet_HMR_1098 [cytosol] → 15-oxo-lipoxin A4 [cytosol] + H+ [cytosol] + NADPH [cytosol]
   Genes: CBR4

648. (No6) (HMR_1098No6)
   1.1067e-06 prot_Q13363 [extracellular] + pmet_HMR_1098 [cytosol] → 15-oxo-lipoxin A4 [cytosol] + H+ [cytosol] + NADPH [cytosol]
   Genes: CTBP1

649. (No7) (HMR_1098No7)
   1.1067e-06 prot_Q8NBN7 [extracellular] + pmet_HMR_1098 [cytosol] → 15-oxo-lipoxin A4 [cytosol] + H+ [cytosol] + NADPH [cytosol]
   Genes: RDH13

650. (No8) (HMR_1098No8)
   0.00054825 prot_Q9BUT1 [extracellular] + pmet_HMR_1098 [cytosol] → 15-oxo-lipoxin A4 [cytosol] + H+ [cytosol] + NADPH [cytosol]
   Genes: BDH2

651. (No9) (HMR_1098No9)
   1.1067e-06 prot_Q7Z5J1 [extracellular] + pmet_HMR_1098 [cytosol] → 15-oxo-lipoxin A4 [cytosol] + H+ [cytosol] + NADPH [cytosol]
   Genes: HSD11B1L

652. (No10) (HMR_1098No10)
   1.1067e-06 prot_P80365 [extracellular] + pmet_HMR_1098 [cytosol] → 15-oxo-lipoxin A4 [cytosol] + H+ [cytosol] + NADPH [cytosol]
   Genes: HSD11B2

653. (No11) (HMR_1098No11)
   1.1067e-06 prot_Q8WUS8 [extracellular] + pmet_HMR_1098 [cytosol] → 15-oxo-lipoxin A4 [cytosol] + H+ [cytosol] + NADPH [cytosol]
   Genes: SDR42E1

654. (No12) (HMR_1098No12)
   1.1067e-06 prot_Q9NZC7 [extracellular] + pmet_HMR_1098 [cytosol] → 15-oxo-lipoxin A4 [cytosol] + H+ [cytosol] + NADPH [cytosol]
   Genes: WWOX

655. (No13) (HMR_1098No13)
   0.00018275 prot_Q04828 [extracellular] + pmet_HMR_1098 [cytosol] → 15-oxo-lipoxin A4 [cytosol] + H+ [cytosol] + NADPH [cytosol]
   Genes: AKR1C1

656. (No14) (HMR_1098No14)
   9.812e-07 prot_P11766 [extracellular] + pmet_HMR_1098 [cytosol] → 15-oxo-lipoxin A4 [cytosol] + H+ [cytosol] + NADPH [cytosol]
   Genes: ADH5

657. (No15) (HMR_1098No15)
   4.7893e-05 prot_Q8NBQ5 [extracellular] + pmet_HMR_1098 [cytosol] → 15-oxo-lipoxin A4 [cytosol] + H+ [cytosol] + NADPH [cytosol]
   Genes: HSD17B11

658. (No16) (HMR_1098No16)
   4.7893e-05 prot_Q92506 [extracellular] + pmet_HMR_1098 [cytosol] → 15-oxo-lipoxin A4 [cytosol] + H+ [cytosol] + NADPH [cytosol]
   Genes: HSD17B8

659. (No17) (HMR_1098No17)
   1.1067e-06 prot_Q9HBH5 [extracellular] + pmet_HMR_1098 [cytosol] → 15-oxo-lipoxin A4 [cytosol] + H+ [cytosol] + NADPH [cytosol]
   Genes: RDH14

660. (arm) (arm_HMR_1116)
   12-oxo-10,11-dihydro-20-COOH-LTB4 + NADP+ → pmet_HMR_1116  (cytosol)
   Genes: DHRS4 or CBR1 or CBR3

661. (No1) (HMR_1116No1)
   1.1431e-06 prot_Q9BTZ2 [extracellular] + pmet_HMR_1116 [cytosol] → 12-oxo-20-carboxy-LTB4 [cytosol] + H+ [cytosol] + NADPH [cytosol]
   Genes: DHRS4

662. (reversible) (arm) (arm_HMR_1116_REV)
   12-oxo-20-carboxy-LTB4 + H+ + NADPH → pmet_HMR_1116_REV  (cytosol)
   Genes: DHRS4 or CBR1 or CBR3

663. (reversible) (No1) (HMR_1116_REVNo1)
   1.5518e-06 prot_Q9BTZ2 [extracellular] + pmet_HMR_1116_REV [cytosol] → 12-oxo-10,11-dihydro-20-COOH-LTB4 [cytosol] + NADP+ [cytosol]
   Genes: DHRS4

664. (reversible) (No2) (HMR_1116_REVNo2)
   1.5518e-06 prot_P16152 [extracellular] + pmet_HMR_1116_REV [cytosol] → 12-oxo-10,11-dihydro-20-COOH-LTB4 [cytosol] + NADP+ [cytosol]
   Genes: CBR1

665. (reversible) (No3) (HMR_1116_REVNo3)
   1.5518e-06 prot_O75828 [extracellular] + pmet_HMR_1116_REV [cytosol] → 12-oxo-10,11-dihydro-20-COOH-LTB4 [cytosol] + NADP+ [cytosol]
   Genes: CBR3

666. (No2) (HMR_1116No2)
   1.1431e-06 prot_P16152 [extracellular] + pmet_HMR_1116 [cytosol] → 12-oxo-20-carboxy-LTB4 [cytosol] + H+ [cytosol] + NADPH [cytosol]
   Genes: CBR1

667. (No3) (HMR_1116No3)
   1.1431e-06 prot_O75828 [extracellular] + pmet_HMR_1116 [cytosol] → 12-oxo-20-carboxy-LTB4 [cytosol] + H+ [cytosol] + NADPH [cytosol]
   Genes: CBR3

668. (arm) (arm_HMR_1117)
   12-oxo-10,11-dihydro-20-COOH-LTB4 + NADP+ → pmet_HMR_1117  (endoplasmic reticulum)
   Genes: DHRS4 or CBR1 or CBR3

669. (No1) (HMR_1117No1)
   1.1431e-06 prot_Q9BTZ2 [extracellular] + pmet_HMR_1117 [endoplasmic reticulum] → 12-oxo-20-carboxy-LTB4 [endoplasmic reticulum] + H+ [endoplasmic reticulum] + NADPH [endoplasmic reticulum]
   Genes: DHRS4

670. (reversible) (arm) (arm_HMR_1117_REV)
   12-oxo-20-carboxy-LTB4 + H+ + NADPH → pmet_HMR_1117_REV  (endoplasmic reticulum)
   Genes: DHRS4 or CBR1 or CBR3

671. (reversible) (No1) (HMR_1117_REVNo1)
   1.5518e-06 prot_Q9BTZ2 [extracellular] + pmet_HMR_1117_REV [endoplasmic reticulum] → 12-oxo-10,11-dihydro-20-COOH-LTB4 [endoplasmic reticulum] + NADP+ [endoplasmic reticulum]
   Genes: DHRS4

672. (reversible) (No2) (HMR_1117_REVNo2)
   1.5518e-06 prot_P16152 [extracellular] + pmet_HMR_1117_REV [endoplasmic reticulum] → 12-oxo-10,11-dihydro-20-COOH-LTB4 [endoplasmic reticulum] + NADP+ [endoplasmic reticulum]
   Genes: CBR1

673. (reversible) (No3) (HMR_1117_REVNo3)
   1.5518e-06 prot_O75828 [extracellular] + pmet_HMR_1117_REV [endoplasmic reticulum] → 12-oxo-10,11-dihydro-20-COOH-LTB4 [endoplasmic reticulum] + NADP+ [endoplasmic reticulum]
   Genes: CBR3

674. (No2) (HMR_1117No2)
   1.1431e-06 prot_P16152 [extracellular] + pmet_HMR_1117 [endoplasmic reticulum] → 12-oxo-20-carboxy-LTB4 [endoplasmic reticulum] + H+ [endoplasmic reticulum] + NADPH [endoplasmic reticulum]
   Genes: CBR1

675. (No3) (HMR_1117No3)
   1.1431e-06 prot_O75828 [extracellular] + pmet_HMR_1117 [endoplasmic reticulum] → 12-oxo-20-carboxy-LTB4 [endoplasmic reticulum] + H+ [endoplasmic reticulum] + NADPH [endoplasmic reticulum]
   Genes: CBR3

676. (arm) (arm_HMR_1146)
   5-oxo-6-trans-LTB4 + H+ + NADPH → pmet_HMR_1146  (cytosol)
   Genes: DHRS4 or CBR1 or CBR3

677. (No1) (HMR_1146No1)
   1.5518e-06 prot_Q9BTZ2 [extracellular] + pmet_HMR_1146 [cytosol] → 6-trans-LTB4 [cytosol] + NADP+ [cytosol]
   Genes: DHRS4

678. (reversible) (arm) (arm_HMR_1146_REV)
   6-trans-LTB4 + NADP+ → pmet_HMR_1146_REV  (cytosol)
   Genes: DHRS4 or CBR1 or CBR3

679. (reversible) (No1) (HMR_1146_REVNo1)
   1.1431e-06 prot_Q9BTZ2 [extracellular] + pmet_HMR_1146_REV [cytosol] → 5-oxo-6-trans-LTB4 [cytosol] + H+ [cytosol] + NADPH [cytosol]
   Genes: DHRS4

680. (arm) (arm_HMR_1149)
   5-oxo-6-trans-LTB4 + H+ + NADPH → pmet_HMR_1149  (cytosol)
   Genes: CYP2D6 or CYP1A1 or CYP4F11 or CYP3A7-CYP3A51P

681. (No1) (HMR_1149No1)
   2.1786e-05 prot_P10635 [extracellular] + pmet_HMR_1149 [cytosol] → 6,7-dihydro-5-oxo-LTB4 [cytosol] + NADP+ [cytosol]
   Genes: CYP2D6

682. (arm) (arm_HMR_1153)
   6,7-dihydro-5-oxo-LTB4 + H+ + NADPH → pmet_HMR_1153  (cytosol)
   Genes: CYP2D6 or CYP1A1 or CYP4F11 or CYP3A7-CYP3A51P

683. (No1) (HMR_1153No1)
   2.1786e-05 prot_P10635 [extracellular] + pmet_HMR_1153 [cytosol] → 6,7-dihydro-LTB4 [cytosol] + NADP+ [cytosol]
   Genes: CYP2D6

684. (reversible) (arm) (arm_HMR_1153_REV)
   6,7-dihydro-LTB4 + NADP+ → pmet_HMR_1153_REV  (cytosol)
   Genes: CYP2D6 or CYP1A1 or CYP4F11 or CYP3A7-CYP3A51P

685. (reversible) (No1) (HMR_1153_REVNo1)
   2.2694e-06 prot_P10635 [extracellular] + pmet_HMR_1153_REV [cytosol] → 6,7-dihydro-5-oxo-LTB4 [cytosol] + H+ [cytosol] + NADPH [cytosol]
   Genes: CYP2D6

686. (reversible) (arm) (arm_HMR_1149_REV)
   6,7-dihydro-5-oxo-LTB4 + NADP+ → pmet_HMR_1149_REV  (cytosol)
   Genes: CYP2D6 or CYP1A1 or CYP4F11 or CYP3A7-CYP3A51P

687. (reversible) (No1) (HMR_1149_REVNo1)
   2.2694e-06 prot_P10635 [extracellular] + pmet_HMR_1149_REV [cytosol] → 5-oxo-6-trans-LTB4 [cytosol] + H+ [cytosol] + NADPH [cytosol]
   Genes: CYP2D6

688. (reversible) (No2) (HMR_1149_REVNo2)
   2.2694e-06 prot_P04798 [extracellular] + pmet_HMR_1149_REV [cytosol] → 5-oxo-6-trans-LTB4 [cytosol] + H+ [cytosol] + NADPH [cytosol]
   Genes: CYP1A1

689. (reversible) (No3) (HMR_1149_REVNo3)
   6.5669e-06 prot_Q9HBI6 [extracellular] + pmet_HMR_1149_REV [cytosol] → 5-oxo-6-trans-LTB4 [cytosol] + H+ [cytosol] + NADPH [cytosol]
   Genes: CYP4F11

690. (reversible) (arm) (arm_HMR_1157_REV)
   6,7-dihydro-5-oxo-LTB4 + ATP + CoA → pmet_HMR_1157_REV  (cytosol)
   Genes: ACSL4 or ACSL3 or SLC27A2 or ACSL1 or ACSL5

691. (reversible) (No1) (HMR_1157_REVNo1)
   0.0095785 prot_O60488 [extracellular] + pmet_HMR_1157_REV [cytosol] → 5-oxo-12(R)-hydroxy-eicosa-(8E,10E,14Z)-trienoyl-CoA [cytosol] + AMP [cytosol] + PPi [cytosol]
   Genes: ACSL4

692. (arm) (arm_HMR_1157)
   5-oxo-12(R)-hydroxy-eicosa-(8E,10E,14Z)-trienoyl-CoA + AMP + PPi → pmet_HMR_1157  (cytosol)
   Genes: ACSL4 or ACSL3 or SLC27A2 or ACSL1 or ACSL5

693. (No1) (HMR_1157No1)
   0.00023148 prot_O60488 [extracellular] + pmet_HMR_1157 [cytosol] → 6,7-dihydro-5-oxo-LTB4 [cytosol] + ATP [cytosol] + CoA [cytosol]
   Genes: ACSL4

694. (No2) (HMR_1157No2)
   0.00023148 prot_O95573 [extracellular] + pmet_HMR_1157 [cytosol] → 6,7-dihydro-5-oxo-LTB4 [cytosol] + ATP [cytosol] + CoA [cytosol]
   Genes: ACSL3

695. (No3) (HMR_1157No3)
   0.00023148 prot_O14975 [extracellular] + pmet_HMR_1157 [cytosol] → 6,7-dihydro-5-oxo-LTB4 [cytosol] + ATP [cytosol] + CoA [cytosol]
   Genes: SLC27A2

696. (No4) (HMR_1157No4)
   0.00023148 prot_P33121 [extracellular] + pmet_HMR_1157 [cytosol] → 6,7-dihydro-5-oxo-LTB4 [cytosol] + ATP [cytosol] + CoA [cytosol]
   Genes: ACSL1

697. (No5) (HMR_1157No5)
   0.00023148 prot_Q9ULC5 [extracellular] + pmet_HMR_1157 [cytosol] → 6,7-dihydro-5-oxo-LTB4 [cytosol] + ATP [cytosol] + CoA [cytosol]
   Genes: ACSL5

698. (reversible) (No2) (HMR_1157_REVNo2)
   0.0095785 prot_O95573 [extracellular] + pmet_HMR_1157_REV [cytosol] → 5-oxo-12(R)-hydroxy-eicosa-(8E,10E,14Z)-trienoyl-CoA [cytosol] + AMP [cytosol] + PPi [cytosol]
   Genes: ACSL3

699. (reversible) (No3) (HMR_1157_REVNo3)
   0.0095785 prot_O14975 [extracellular] + pmet_HMR_1157_REV [cytosol] → 5-oxo-12(R)-hydroxy-eicosa-(8E,10E,14Z)-trienoyl-CoA [cytosol] + AMP [cytosol] + PPi [cytosol]
   Genes: SLC27A2

700. (reversible) (No4) (HMR_1157_REVNo4)
   0.0095785 prot_P33121 [extracellular] + pmet_HMR_1157_REV [cytosol] → 5-oxo-12(R)-hydroxy-eicosa-(8E,10E,14Z)-trienoyl-CoA [cytosol] + AMP [cytosol] + PPi [cytosol]
   Genes: ACSL1

701. (reversible) (No5) (HMR_1157_REVNo5)
   0.0095785 prot_Q9ULC5 [extracellular] + pmet_HMR_1157_REV [cytosol] → 5-oxo-12(R)-hydroxy-eicosa-(8E,10E,14Z)-trienoyl-CoA [cytosol] + AMP [cytosol] + PPi [cytosol]
   Genes: ACSL5

702. (reversible) (No2) (HMR_1153_REVNo2)
   2.2694e-06 prot_P04798 [extracellular] + pmet_HMR_1153_REV [cytosol] → 6,7-dihydro-5-oxo-LTB4 [cytosol] + H+ [cytosol] + NADPH [cytosol]
   Genes: CYP1A1

703. (reversible) (No3) (HMR_1153_REVNo3)
   6.5669e-06 prot_Q9HBI6 [extracellular] + pmet_HMR_1153_REV [cytosol] → 6,7-dihydro-5-oxo-LTB4 [cytosol] + H+ [cytosol] + NADPH [cytosol]
   Genes: CYP4F11

704. (No2) (HMR_1153No2)
   2.1786e-05 prot_P04798 [extracellular] + pmet_HMR_1153 [cytosol] → 6,7-dihydro-LTB4 [cytosol] + NADP+ [cytosol]
   Genes: CYP1A1

705. (No3) (HMR_1153No3)
   0.0006065 prot_Q9HBI6 [extracellular] + pmet_HMR_1153 [cytosol] → 6,7-dihydro-LTB4 [cytosol] + NADP+ [cytosol]
   Genes: CYP4F11

706. (No2) (HMR_1149No2)
   2.1786e-05 prot_P04798 [extracellular] + pmet_HMR_1149 [cytosol] → 6,7-dihydro-5-oxo-LTB4 [cytosol] + NADP+ [cytosol]
   Genes: CYP1A1

707. (No3) (HMR_1149No3)
   0.0006065 prot_Q9HBI6 [extracellular] + pmet_HMR_1149 [cytosol] → 6,7-dihydro-5-oxo-LTB4 [cytosol] + NADP+ [cytosol]
   Genes: CYP4F11

708. (reversible) (No2) (HMR_1146_REVNo2)
   1.1431e-06 prot_P16152 [extracellular] + pmet_HMR_1146_REV [cytosol] → 5-oxo-6-trans-LTB4 [cytosol] + H+ [cytosol] + NADPH [cytosol]
   Genes: CBR1

709. (reversible) (No3) (HMR_1146_REVNo3)
   1.1431e-06 prot_O75828 [extracellular] + pmet_HMR_1146_REV [cytosol] → 5-oxo-6-trans-LTB4 [cytosol] + H+ [cytosol] + NADPH [cytosol]
   Genes: CBR3

710. (No2) (HMR_1146No2)
   1.5518e-06 prot_P16152 [extracellular] + pmet_HMR_1146 [cytosol] → 6-trans-LTB4 [cytosol] + NADP+ [cytosol]
   Genes: CBR1

711. (No3) (HMR_1146No3)
   1.5518e-06 prot_O75828 [extracellular] + pmet_HMR_1146 [cytosol] → 6-trans-LTB4 [cytosol] + NADP+ [cytosol]
   Genes: CBR3

712. (arm) (arm_HMR_1147)
   5-oxo-6-trans-LTB4 + H+ + NADPH → pmet_HMR_1147  (mitochondria)
   Genes: DHRS4 or CBR1 or CBR3

713. (No1) (HMR_1147No1)
   1.5518e-06 prot_Q9BTZ2 [extracellular] + pmet_HMR_1147 [mitochondria] → 6-trans-LTB4 [mitochondria] + NADP+ [mitochondria]
   Genes: DHRS4

714. (reversible) (arm) (arm_HMR_1147_REV)
   6-trans-LTB4 + NADP+ → pmet_HMR_1147_REV  (mitochondria)
   Genes: DHRS4 or CBR1 or CBR3

715. (reversible) (No1) (HMR_1147_REVNo1)
   1.1431e-06 prot_Q9BTZ2 [extracellular] + pmet_HMR_1147_REV [mitochondria] → 5-oxo-6-trans-LTB4 [mitochondria] + H+ [mitochondria] + NADPH [mitochondria]
   Genes: DHRS4

716. (arm) (arm_HMR_1150)
   5-oxo-6-trans-LTB4 + H+ + NADPH → pmet_HMR_1150  (mitochondria)
   Genes: CYP2D6 or CYP1A1 or CYP4F11 or CYP3A7-CYP3A51P

717. (No1) (HMR_1150No1)
   2.1786e-05 prot_P10635 [extracellular] + pmet_HMR_1150 [mitochondria] → 6,7-dihydro-5-oxo-LTB4 [mitochondria] + NADP+ [mitochondria]
   Genes: CYP2D6

718. (arm) (arm_HMR_1154)
   6,7-dihydro-5-oxo-LTB4 + H+ + NADPH → pmet_HMR_1154  (mitochondria)
   Genes: CYP2D6 or CYP1A1 or CYP4F11 or CYP3A7-CYP3A51P

719. (No1) (HMR_1154No1)
   2.1786e-05 prot_P10635 [extracellular] + pmet_HMR_1154 [mitochondria] → 6,7-dihydro-LTB4 [mitochondria] + NADP+ [mitochondria]
   Genes: CYP2D6

720. (reversible) (arm) (arm_HMR_1154_REV)
   6,7-dihydro-LTB4 + NADP+ → pmet_HMR_1154_REV  (mitochondria)
   Genes: CYP2D6 or CYP1A1 or CYP4F11 or CYP3A7-CYP3A51P

721. (reversible) (No1) (HMR_1154_REVNo1)
   2.2694e-06 prot_P10635 [extracellular] + pmet_HMR_1154_REV [mitochondria] → 6,7-dihydro-5-oxo-LTB4 [mitochondria] + H+ [mitochondria] + NADPH [mitochondria]
   Genes: CYP2D6

722. (reversible) (arm) (arm_HMR_1150_REV)
   6,7-dihydro-5-oxo-LTB4 + NADP+ → pmet_HMR_1150_REV  (mitochondria)
   Genes: CYP2D6 or CYP1A1 or CYP4F11 or CYP3A7-CYP3A51P

723. (reversible) (No1) (HMR_1150_REVNo1)
   2.2694e-06 prot_P10635 [extracellular] + pmet_HMR_1150_REV [mitochondria] → 5-oxo-6-trans-LTB4 [mitochondria] + H+ [mitochondria] + NADPH [mitochondria]
   Genes: CYP2D6

724. (reversible) (No2) (HMR_1150_REVNo2)
   2.2694e-06 prot_P04798 [extracellular] + pmet_HMR_1150_REV [mitochondria] → 5-oxo-6-trans-LTB4 [mitochondria] + H+ [mitochondria] + NADPH [mitochondria]
   Genes: CYP1A1

725. (reversible) (No3) (HMR_1150_REVNo3)
   6.5669e-06 prot_Q9HBI6 [extracellular] + pmet_HMR_1150_REV [mitochondria] → 5-oxo-6-trans-LTB4 [mitochondria] + H+ [mitochondria] + NADPH [mitochondria]
   Genes: CYP4F11

726. (reversible) (arm) (arm_HMR_1158_REV)
   6,7-dihydro-5-oxo-LTB4 + ATP + CoA → pmet_HMR_1158_REV  (mitochondria)
   Genes: ACSL4 or ACSL3 or SLC27A2 or ACSL1 or ACSL5

727. (reversible) (No1) (HMR_1158_REVNo1)
   0.0095785 prot_O60488 [extracellular] + pmet_HMR_1158_REV [mitochondria] → 5-oxo-12(R)-hydroxy-eicosa-(8E,10E,14Z)-trienoyl-CoA [mitochondria] + AMP [mitochondria] + PPi [mitochondria]
   Genes: ACSL4

728. (arm) (arm_HMR_1158)
   5-oxo-12(R)-hydroxy-eicosa-(8E,10E,14Z)-trienoyl-CoA + AMP + PPi → pmet_HMR_1158  (mitochondria)
   Genes: ACSL4 or ACSL3 or SLC27A2 or ACSL1 or ACSL5

729. (No1) (HMR_1158No1)
   0.00023148 prot_O60488 [extracellular] + pmet_HMR_1158 [mitochondria] → 6,7-dihydro-5-oxo-LTB4 [mitochondria] + ATP [mitochondria] + CoA [mitochondria]
   Genes: ACSL4

730. (No2) (HMR_1158No2)
   0.00023148 prot_O95573 [extracellular] + pmet_HMR_1158 [mitochondria] → 6,7-dihydro-5-oxo-LTB4 [mitochondria] + ATP [mitochondria] + CoA [mitochondria]
   Genes: ACSL3

731. (No3) (HMR_1158No3)
   0.00023148 prot_O14975 [extracellular] + pmet_HMR_1158 [mitochondria] → 6,7-dihydro-5-oxo-LTB4 [mitochondria] + ATP [mitochondria] + CoA [mitochondria]
   Genes: SLC27A2

732. (No4) (HMR_1158No4)
   0.00023148 prot_P33121 [extracellular] + pmet_HMR_1158 [mitochondria] → 6,7-dihydro-5-oxo-LTB4 [mitochondria] + ATP [mitochondria] + CoA [mitochondria]
   Genes: ACSL1

733. (No5) (HMR_1158No5)
   0.00023148 prot_Q9ULC5 [extracellular] + pmet_HMR_1158 [mitochondria] → 6,7-dihydro-5-oxo-LTB4 [mitochondria] + ATP [mitochondria] + CoA [mitochondria]
   Genes: ACSL5

734. (arm) (arm_HMR_1161)
   5-oxo-12(R)-hydroxy-eicosa-(8E,10E,14Z)-trienoyl-CoA + O2 → pmet_HMR_1161  (mitochondria)
   Genes: ACOX3 or ACOX1

735. (No1) (HMR_1161No1)
   12.8601 prot_O15254 [extracellular] + pmet_HMR_1161 [mitochondria] → 5-oxo-12(R)-hydroxy-eicosa-(2E,8E,10E,14Z)-tetraenoyl-CoA [mitochondria] + H2O2 [mitochondria]
   Genes: ACOX3

736. (No1) (HMR_1163No1)
   5-oxo-12(R)-hydroxy-eicosa-(2E,8E,10E,14Z)-tetraenoyl-CoA [mitochondria] + H2O [mitochondria] + 4.9017e-08 prot_P30084 [extracellular] + 4.9017e-08 prot_P40939 [extracellular] + 4.9017e-08 prot_Q08426 [extracellular] → 3(S),12(R)-dihydroxy-5-oxo-eicosa-(8E,10E,14Z)-trienoyl-CoA [mitochondria]
   Genes: HADHA and EHHADH and ECHS1

737. (No1) (HMR_1165No1)
   3(S),12(R)-dihydroxy-5-oxo-eicosa-(8E,10E,14Z)-trienoyl-CoA [mitochondria] + NAD+ [mitochondria] + 1.5288e-07 prot_P40939 [extracellular] + 1.5288e-07 prot_Q16836 [extracellular] + 1.5288e-07 prot_Q99714 [extracellular] → 3,5-dioxo-12(R)-hydroxy-eicosa-(8E,10E,14Z)-trienoyl-CoA [mitochondria] + H+ [mitochondria] + NADH [mitochondria]
   Genes: HSD17B10 and HADHA and HADH

738. (No1) (HMR_1167No1)
   3,5-dioxo-12(R)-hydroxy-eicosa-(8E,10E,14Z)-trienoyl-CoA [mitochondria] + CoA [mitochondria] + 1.8769e-05 prot_P40939 [extracellular] + 1.8769e-05 prot_P42765 [extracellular] + 1.8769e-05 prot_P55084 [extracellular] → 3-oxo-10(R)-hydroxy-octadeca-(6E,8E,12Z)-trienoyl-CoA [mitochondria] + acetyl-CoA [mitochondria]
   Genes: HADHA and HADHB and ACAA2

739. (No1) (HMR_1170No1)
   3-oxo-10(R)-hydroxy-octadeca-(6E,8E,12Z)-trienoyl-CoA [mitochondria] + H2O [mitochondria] + 8.4175e-07 prot_O00154 [extracellular] → 3-oxo-10(R)-hydroxy-octadeca-(6E,8E,12Z)-trienoate [mitochondria] + CoA [mitochondria] + H+ [mitochondria]
   Genes: ACOT7

740. (No2) (HMR_1161No2)
   12.8601 prot_Q15067 [extracellular] + pmet_HMR_1161 [mitochondria] → 5-oxo-12(R)-hydroxy-eicosa-(2E,8E,10E,14Z)-tetraenoyl-CoA [mitochondria] + H2O2 [mitochondria]
   Genes: ACOX1

741. (reversible) (No2) (HMR_1158_REVNo2)
   0.0095785 prot_O95573 [extracellular] + pmet_HMR_1158_REV [mitochondria] → 5-oxo-12(R)-hydroxy-eicosa-(8E,10E,14Z)-trienoyl-CoA [mitochondria] + AMP [mitochondria] + PPi [mitochondria]
   Genes: ACSL3

742. (reversible) (No3) (HMR_1158_REVNo3)
   0.0095785 prot_O14975 [extracellular] + pmet_HMR_1158_REV [mitochondria] → 5-oxo-12(R)-hydroxy-eicosa-(8E,10E,14Z)-trienoyl-CoA [mitochondria] + AMP [mitochondria] + PPi [mitochondria]
   Genes: SLC27A2

743. (reversible) (No4) (HMR_1158_REVNo4)
   0.0095785 prot_P33121 [extracellular] + pmet_HMR_1158_REV [mitochondria] → 5-oxo-12(R)-hydroxy-eicosa-(8E,10E,14Z)-trienoyl-CoA [mitochondria] + AMP [mitochondria] + PPi [mitochondria]
   Genes: ACSL1

744. (reversible) (No5) (HMR_1158_REVNo5)
   0.0095785 prot_Q9ULC5 [extracellular] + pmet_HMR_1158_REV [mitochondria] → 5-oxo-12(R)-hydroxy-eicosa-(8E,10E,14Z)-trienoyl-CoA [mitochondria] + AMP [mitochondria] + PPi [mitochondria]
   Genes: ACSL5

745. (reversible) (No2) (HMR_1154_REVNo2)
   2.2694e-06 prot_P04798 [extracellular] + pmet_HMR_1154_REV [mitochondria] → 6,7-dihydro-5-oxo-LTB4 [mitochondria] + H+ [mitochondria] + NADPH [mitochondria]
   Genes: CYP1A1

746. (reversible) (No3) (HMR_1154_REVNo3)
   6.5669e-06 prot_Q9HBI6 [extracellular] + pmet_HMR_1154_REV [mitochondria] → 6,7-dihydro-5-oxo-LTB4 [mitochondria] + H+ [mitochondria] + NADPH [mitochondria]
   Genes: CYP4F11

747. (No2) (HMR_1154No2)
   2.1786e-05 prot_P04798 [extracellular] + pmet_HMR_1154 [mitochondria] → 6,7-dihydro-LTB4 [mitochondria] + NADP+ [mitochondria]
   Genes: CYP1A1

748. (No3) (HMR_1154No3)
   0.0006065 prot_Q9HBI6 [extracellular] + pmet_HMR_1154 [mitochondria] → 6,7-dihydro-LTB4 [mitochondria] + NADP+ [mitochondria]
   Genes: CYP4F11

749. (No2) (HMR_1150No2)
   2.1786e-05 prot_P04798 [extracellular] + pmet_HMR_1150 [mitochondria] → 6,7-dihydro-5-oxo-LTB4 [mitochondria] + NADP+ [mitochondria]
   Genes: CYP1A1

750. (No3) (HMR_1150No3)
   0.0006065 prot_Q9HBI6 [extracellular] + pmet_HMR_1150 [mitochondria] → 6,7-dihydro-5-oxo-LTB4 [mitochondria] + NADP+ [mitochondria]
   Genes: CYP4F11

751. (reversible) (No2) (HMR_1147_REVNo2)
   1.1431e-06 prot_P16152 [extracellular] + pmet_HMR_1147_REV [mitochondria] → 5-oxo-6-trans-LTB4 [mitochondria] + H+ [mitochondria] + NADPH [mitochondria]
   Genes: CBR1

752. (reversible) (No3) (HMR_1147_REVNo3)
   1.1431e-06 prot_O75828 [extracellular] + pmet_HMR_1147_REV [mitochondria] → 5-oxo-6-trans-LTB4 [mitochondria] + H+ [mitochondria] + NADPH [mitochondria]
   Genes: CBR3

753. (No2) (HMR_1147No2)
   1.5518e-06 prot_P16152 [extracellular] + pmet_HMR_1147 [mitochondria] → 6-trans-LTB4 [mitochondria] + NADP+ [mitochondria]
   Genes: CBR1

754. (No3) (HMR_1147No3)
   1.5518e-06 prot_O75828 [extracellular] + pmet_HMR_1147 [mitochondria] → 6-trans-LTB4 [mitochondria] + NADP+ [mitochondria]
   Genes: CBR3

755. (arm) (arm_HMR_1148)
   5-oxo-6-trans-LTB4 + H+ + NADPH → pmet_HMR_1148  (peroxisome)
   Genes: DHRS4 or CBR1 or CBR3

756. (No1) (HMR_1148No1)
   1.5518e-06 prot_Q9BTZ2 [extracellular] + pmet_HMR_1148 [peroxisome] → 6-trans-LTB4 [peroxisome] + NADP+ [peroxisome]
   Genes: DHRS4

757. (reversible) (arm) (arm_HMR_1148_REV)
   6-trans-LTB4 + NADP+ → pmet_HMR_1148_REV  (peroxisome)
   Genes: DHRS4 or CBR1 or CBR3

758. (reversible) (No1) (HMR_1148_REVNo1)
   1.1431e-06 prot_Q9BTZ2 [extracellular] + pmet_HMR_1148_REV [peroxisome] → 5-oxo-6-trans-LTB4 [peroxisome] + H+ [peroxisome] + NADPH [peroxisome]
   Genes: DHRS4

759. (arm) (arm_HMR_1152)
   5-oxo-6-trans-LTB4 + H+ + NADPH → pmet_HMR_1152  (peroxisome)
   Genes: CYP2D6 or CYP1A1 or CYP4F11 or CYP3A7-CYP3A51P

760. (No1) (HMR_1152No1)
   2.1786e-05 prot_P10635 [extracellular] + pmet_HMR_1152 [peroxisome] → 6,7-dihydro-5-oxo-LTB4 [peroxisome] + NADP+ [peroxisome]
   Genes: CYP2D6

761. (arm) (arm_HMR_1156)
   6,7-dihydro-5-oxo-LTB4 + H+ + NADPH → pmet_HMR_1156  (peroxisome)
   Genes: CYP2D6 or CYP1A1 or CYP4F11 or CYP3A7-CYP3A51P

762. (No1) (HMR_1156No1)
   2.1786e-05 prot_P10635 [extracellular] + pmet_HMR_1156 [peroxisome] → 6,7-dihydro-LTB4 [peroxisome] + NADP+ [peroxisome]
   Genes: CYP2D6

763. (reversible) (arm) (arm_HMR_1156_REV)
   6,7-dihydro-LTB4 + NADP+ → pmet_HMR_1156_REV  (peroxisome)
   Genes: CYP2D6 or CYP1A1 or CYP4F11 or CYP3A7-CYP3A51P

764. (reversible) (No1) (HMR_1156_REVNo1)
   2.2694e-06 prot_P10635 [extracellular] + pmet_HMR_1156_REV [peroxisome] → 6,7-dihydro-5-oxo-LTB4 [peroxisome] + H+ [peroxisome] + NADPH [peroxisome]
   Genes: CYP2D6

765. (reversible) (arm) (arm_HMR_1152_REV)
   6,7-dihydro-5-oxo-LTB4 + NADP+ → pmet_HMR_1152_REV  (peroxisome)
   Genes: CYP2D6 or CYP1A1 or CYP4F11 or CYP3A7-CYP3A51P

766. (reversible) (No1) (HMR_1152_REVNo1)
   2.2694e-06 prot_P10635 [extracellular] + pmet_HMR_1152_REV [peroxisome] → 5-oxo-6-trans-LTB4 [peroxisome] + H+ [peroxisome] + NADPH [peroxisome]
   Genes: CYP2D6

767. (reversible) (No2) (HMR_1152_REVNo2)
   2.2694e-06 prot_P04798 [extracellular] + pmet_HMR_1152_REV [peroxisome] → 5-oxo-6-trans-LTB4 [peroxisome] + H+ [peroxisome] + NADPH [peroxisome]
   Genes: CYP1A1

768. (reversible) (No3) (HMR_1152_REVNo3)
   6.5669e-06 prot_Q9HBI6 [extracellular] + pmet_HMR_1152_REV [peroxisome] → 5-oxo-6-trans-LTB4 [peroxisome] + H+ [peroxisome] + NADPH [peroxisome]
   Genes: CYP4F11

769. (reversible) (arm) (arm_HMR_1160_REV)
   6,7-dihydro-5-oxo-LTB4 + ATP + CoA → pmet_HMR_1160_REV  (peroxisome)
   Genes: ACSL4 or ACSL3 or SLC27A2 or ACSL1 or ACSL5

770. (reversible) (No1) (HMR_1160_REVNo1)
   0.0095785 prot_O60488 [extracellular] + pmet_HMR_1160_REV [peroxisome] → 5-oxo-12(R)-hydroxy-eicosa-(8E,10E,14Z)-trienoyl-CoA [peroxisome] + AMP [peroxisome] + PPi [peroxisome]
   Genes: ACSL4

771. (arm) (arm_HMR_1160)
   5-oxo-12(R)-hydroxy-eicosa-(8E,10E,14Z)-trienoyl-CoA + AMP + PPi → pmet_HMR_1160  (peroxisome)
   Genes: ACSL4 or ACSL3 or SLC27A2 or ACSL1 or ACSL5

772. (No1) (HMR_1160No1)
   0.00023148 prot_O60488 [extracellular] + pmet_HMR_1160 [peroxisome] → 6,7-dihydro-5-oxo-LTB4 [peroxisome] + ATP [peroxisome] + CoA [peroxisome]
   Genes: ACSL4